Ruminococcus lactaris ATCC 29176 (cgj-tang/MAMBO_MCMC_run): Exchange and demand reactions
Organism: [Ruminococcus] lactaris ATCC 29176
73 reactions.

Boundary reactions, extracellular, both ways: meso-2,6-Diaminoheptanedioate; acetate; N-acetyl-D-glucosamine; Adenosylcobalamin; L-alanine; L-arabinose; Biotin; calcium(2+); Cob(I)alamin; Chloride; Co2+; Cu2+; 2-deoxy-D-ribose; Fe2+; Fe3+; Formate; D-Fructose; D-Galactose; D-glucose; L-glutamine; L-glutamate(1-); proton; Water; Hypoxanthine; L-isoleucine; potassium; Lactose; L-leucine; L-lysinium(1+); Maltose; D-Mannose; L-methionine; L-Methionine Sulfoxide; magnesium; Mn2+; D-Mannitol; Sodium; Nicotinate; hydrogenphosphate; L-proline; Putrescine; D-ribose; Riboflavin; L-serine; sulfate; Spermidine; L-threonine; uracil; L-valine; Xanthine; aldehydo-D-xylose; Zinc.

Boundary reactions, extracellular, leaves the system: acetaldehyde; L-alanyl-L-glutamate; butyrate; Cob(II)alamin; Cadmium; carbon dioxide; chromate; Dextrin; ethanol; Hg2+; (R)-lactate; (S)-lactate; Maltohexaose; maltotriose; D-Methionine; L-methionine-R-sulfoxide; Ammonium; O2; Succinate; Urea.

Boundary reactions, cytosol, leaves the system: Produced biomass.